Citrate cycle (TCA cycle) in Gardnerella vaginalis ATCC 14018 = JCM 11026
Subsystem of 585528.11 (emmamglass/bacterialvaginosis_interactions), a genome-scale metabolic model of Gardnerella vaginalis ATCC 14018 = JCM 11026. It holds 3 reactions and 3 genes.
The model file names no subsystems; reactions are grouped by the subsystem or pathway that their identifiers have in BiGG, VMH, KEGG or MetaCyc, so a group may be only a fragment of its pathway.
The model names genes by KEGG entries, such as ccv:CCV52592_0433. These are probably homologs, not this organism's own genes.

- L-Malate ⇌ H2O + Fumarate in the cytosol. Fumarate Hydratase (EC 4.2.1.2), encoded by ccv:CCV52592_0433.
- Succinate + Q ⇌ QH2 + Fumarate in the cytosol. Complex_II (EC 1.3.5.1), encoded by gvg:HMPREF0421_20564 or gvg:HMPREF0421_20964.
- Citrate + ATP + CoA ⇌ ADP + Phosphate + Acetyl-CoA + Oxaloacetate in the cytosol. Acetyl-Coa:Oxaloacetate C-Acetyltransferase [(Pro-S)-Carboxymethyl-Forming, Adp-Phosphorylating] (EC 2.3.3.8), no gene assigned.

Genes: ccv:CCV52592_0433, gvg:HMPREF0421_20564, gvg:HMPREF0421_20964